One subsystem of AGORA2 Enterococcus faecium HM1073, a genome-scale metabolic model of Enterococcus faecium HM1073, version 2.01: 12 reactions and 13 genes.

1. D-Fructose 1-Phosphate D-Glyceraldehyde-3-Phosphate-Lyase, EC 4.1.2.13
   D-Fructose 1-phosphate <=> Dihydroxyacetone phosphate + D-Glyceraldehyde  (cytosol)
   Genes: SSI_RS05755 or SSI_RS10140

2. Hexokinase (D-Mannose:ATP), EC 2.7.1.1, 2.7.1.7
   ATP + D-Mannose => ADP + H+ + D-Mannose 6-phosphate  (cytosol)

3. Mannose-6-Phosphate Isomerase, EC 5.3.1.8
   D-Mannose 6-phosphate <=> D-Fructose 6-phosphate  (cytosol)
   Genes: SSI_RS11570 or SSI_RS08985

4. D-Fructose-6-phosphate D-erythrose-4-phosphate-lyase, EC 4.1.2.22
   D-Fructose 6-phosphate + phosphate => Acetyl phosphate + D-Erythrose 4-phosphate + H2O  (cytosol)
   Genes: SSI_RS15215

5. mannitol-1-phosphate 5-dehydrogenase, EC 1.1.1.17
   D-Mannitol 1-phosphate + NAD+ <=> D-Fructose 6-phosphate + H+ + NADH  (cytosol)
   Genes: SSI_RS09025

6. sorbitol-6-phosphate dehydrogenase, EC 1.1.1.140
   NAD+ + D-Sorbitol 6-phosphate <=> D-Fructose 6-phosphate + H+ + NADH  (cytosol)
   Genes: SSI_RS14305

7. Phosphomannomutase, EC 5.4.2.8
   D-Mannose 1-phosphate <=> D-Mannose 6-phosphate  (cytosol)
   Genes: SSI_RS18175 or SSI_RS16425

8. Mannose-1-Phosphate Guanylyltransferase (GDP), EC 2.7.7.22
   GDP + H+ + D-Mannose 1-phosphate => GDP-alpha-D-mannose(2-) + phosphate  (cytosol)
   Genes: SSI_RS16490

9. GDP-D-mannose:NAD+ 6-oxidoreductase, EC 1.1.1.132
   GDP-alpha-D-mannose(2-) + H2O + 2 NAD+ <=> GDP-D-mannuronate + 3 H+ + 2 NADH  (cytosol)
   Genes: SSI_RS16480

10. Alpha-galactosidase (EC 3.2.1.22)
   H2O + mannotriose (beta-1,4) <=> D-Galactose + Melibiose  (cytosol)
   Genes: SSI_RS14890

11. xylose isomerase, EC 5.3.1.5
   D-glucose <=> D-Fructose  (cytosol)
   Genes: SSI_RS09855

12. Hexokinase (D-Fructose:ATP), EC 2.7.1.1, 2.7.1.4
   ATP + D-Fructose => ADP + D-Fructose 6-phosphate + H+  (cytosol)

Genes: SSI_RS16480, SSI_RS15215, SSI_RS05755, SSI_RS10140, SSI_RS09025, SSI_RS16490, SSI_RS11570, SSI_RS08985, SSI_RS14890, SSI_RS18175, SSI_RS16425, SSI_RS14305, SSI_RS09855

Subsystem: Fructose and mannose metabolism